# Mycolic acid biosynthesis - Corynebacterium diphtheriae INCA 402
KEGG pathway cdh00074
Organism: Corynebacterium diphtheriae INCA 402 (Prokaryotes > Bacteria > Actinomycetota > Corynebacterium)
Genes are placed on KEGG's reference pathway by orthology. The organism may not use every step.
Class: Metabolism > Lipid metabolism

Mycolic acid biosynthesis, meromycolic acid + alpha-carboxyacyl-CoA + trehalose => TMM => TDM/mAGP/GMM (module M00887, complete in this genome):
(1) Very-long-chain acyl-CoA => Very-long-chain alpha-carboxyacyl-CoA. ATP + Very-long-chain acyl-CoA + HCO3- <=> ADP + Orthophosphate + Very-long-chain alpha-carboxyacyl-CoA (R13256, EC 6.4.1.-). Catalysed by acetyl-CoA/propionyl-CoA/long-chain acyl-CoA carboxylase, biotin carboxylase, biotin carboxyl carrier protein: accBC (CDB402_0564); long-chain acyl-CoA carboxylase carboxyl transferase subunit: pccB2 (CDB402_2049); propionyl-CoA/long-chain acyl-CoA carboxylase carboxyl transferase subunit: accD1 (CDB402_0573), pccB1 (CDB402_0574); acyl-CoA carboxylase epsilon subunit: CDB402_0572.
(2) New starting compound: Meromycolic acid => Meromycoloyl-[acp Pks13]. ATP + Meromycolic acid + Acyl-carrier protein <=> AMP + Diphosphate + Meromycoloyl-[acp Pks13] (R13274, EC 6.2.1.-). Catalysed by fatty acyl-AMP ligase FadD32: fadD1 (CDB402_2051).
(3) Meromycoloyl-[acp Pks13] + Very-long-chain alpha-carboxyacyl-CoA + alpha,alpha-Trehalose => Trehalose mycolic-beta-ketoester. Meromycoloyl-[acp] + Very-long-chain alpha-carboxyacyl-CoA + alpha,alpha-Trehalose <=> Trehalose mycolic-beta-ketoester + CoA + CO2 + Acyl-carrier protein (R13275). Catalysed by polyketide synthase 13: pks13 (CDB402_2050).
(4) Trehalose mycolic-beta-ketoester => Trehalose monomycolate. Trehalose monomycolate + NADP+ <=> Trehalose mycolic-beta-ketoester + NADPH + H+ (R13276). Catalysed by mycolic acid reductase: cmrA (CDB402_1700).
(5) Trehalose monomycolate => Trehalose dimycolate. 2 Trehalose monomycolate <=> alpha,alpha-Trehalose + Trehalose dimycolate (R13277, EC 2.3.1.122). Catalysed by diacylglycerol O-acyltransferase / trehalose O-mycolyltransferase / mycolyltransferase Ag85: cmtB (CDB402_2058).
(6) From the product of step 4: Trehalose monomycolate => mAGP. Trehalose monomycolate + AGP <=> alpha,alpha-Trehalose + mAGP (R13278, EC 2.3.1.-). Catalysed by diacylglycerol O-acyltransferase / trehalose O-mycolyltransferase / mycolyltransferase Ag85: cmtB.
(7) From the product of step 4: Trehalose monomycolate + D-Glucose => Glucose monomycolate. Trehalose monomycolate + D-Glucose <=> alpha,alpha-Trehalose + Glucose monomycolate (R13280, EC 2.3.1.-). Catalysed by diacylglycerol O-acyltransferase / trehalose O-mycolyltransferase / mycolyltransferase Ag85: cmtB.

Further reactions:
  Acetyl-CoA => Malonyl-CoA. ATP + Acetyl-CoA + HCO3- <=> ADP + Orthophosphate + Malonyl-CoA (R00742, EC 6.4.1.2). Catalysed by acetyl-CoA/propionyl-CoA/long-chain acyl-CoA carboxylase, biotin carboxylase, biotin carboxyl carrier protein: accBC.
  Malonyl-CoA + Acyl-carrier protein => Malonyl-[acyl-carrier protein]. Malonyl-CoA + Acyl-carrier protein <=> CoA + Malonyl-[acyl-carrier protein] (R01626, EC 2.3.1.-). Catalysed by fatty acid synthase, bacteria type: fas (CDB402_1711).
  Apo-[acyl-carrier protein] => Acyl-carrier protein. CoA + Apo-[acyl-carrier protein] <=> Adenosine 3',5'-bisphosphate + Acyl-carrier protein (R01625, EC 2.7.8.7). Catalysed by holo-[acyl-carrier protein] synthase: acpS (CDB402_1710); enterobactin synthetase component D / holo-[acyl-carrier protein] synthase: pptA (CDB402_1382).

Other genes on the map:
  acpM (CDB402_1583): acyl carrier protein [K02078]

Modules complete in this genome:
  Mycolic acid biosynthesis, meromycolic acid + alpha-carboxyacyl-CoA + trehalose => TMM => TDM/mAGP/GMM (M00887)
